Lactobacillus casei M36 (Tjmoutinho/Lactobacillus): Glycerolipid metabolism
Organism: Lacticaseibacillus casei M36
3 reactions and 5 genes.
The model file names no subsystems; reactions are grouped by the subsystem or pathway that their identifiers have in BiGG, VMH, KEGG or MetaCyc, so a group may be only a fragment of its pathway.

1. glycerol:NAD+ 2-oxidoreductase, EC 1.1.1.6
   NAD + Glycerol ⇌ NADH + H+ + Glycerone  (cytosol)
   Genes: 1051657_._3_._peg_._1 or 1051657_._3_._peg_._1

2. ATP:glycerol 3-phosphotransferase, EC 2.7.1.30
   ATP + Glycerol ⇌ ADP + H+ + Glycerol-3-phosphate  (cytosol)
   Genes: 1051657_._3_._peg_._2865 or 1051657_._3_._peg_._866

3. Glycerol:NAD+ oxidoreductase, EC 1.1.1.-, 1.1.1.1, 1.1.1.21
   NAD + Glycerol ⇌ NADH + H+ + D-Glyceraldehyde  (cytosol)
   Genes: 1051657_._3_._peg_._2472 or 1051657_._3_._peg_._960

Genes: 1051657_._3_._peg_._1, 1051657_._3_._peg_._2865, 1051657_._3_._peg_._866, 1051657_._3_._peg_._2472, 1051657_._3_._peg_._960